One subsystem of Path2Models BMID000000141505, a genome-scale metabolic model of Citrobacter koseri (strain ATCC BAA-895 / CDC 4225-83 / SGSC4696): 2 reactions and 4 genes.
The model assigns no subsystems; reactions are grouped by the KEGG pathway of their KEGG reaction, so a group may be only a fragment of its pathway. Arrows are two-way because the pipeline did not curate directions.

1. trans-3-Chloro-2-propene-1-ol:NAD+ oxidoreductase, EC 1.1.1.1
   H(+) + NADH(2-) + trans-3-Chloroallyl aldehyde <=> 3-chloroprop-2-en-1-ol + NAD(+)  (intracellular)
   Genes: adhE or CKO_RS06225 or fucO or yiaY
   KEGG R05233

2. cis-3-chloro-2-propene-1-ol:NAD+ oxidoreductase, EC 1.1.1.1
   H(+) + NADH(2-) + cis-3-Chloroallyl aldehyde <=> cis-3-chloroprop-2-en-1-ol + NAD(+)  (intracellular)
   Genes: adhE or CKO_RS06225 or fucO or yiaY
   KEGG R05234

Subsystem: Chloroalkane and chloroalkene degradation